One subsystem of AGORA2 Enterobacter cloacae subsp cloacae GS1, a genome-scale metabolic model of Enterobacter cloacae subsp cloacae GS1, version 2.01: 23 reactions and 18 genes.

- 2 ATP + L-glutamine + H2O + Bicarbonate → 2 ADP + Carbamoyl phosphate + L-glutamate + 2 H+ + phosphate in the cytosol. Carbamoyl-Phosphate Synthase (Glutamine-Hydrolysing) (EC 6.3.5.5), encoded by 1177927.3.292_1.peg or 1177927.3.293_4.peg.
- L-aspartate + Carbamoyl phosphate → N-Carbamoyl-L-aspartate + H+ + phosphate in the cytosol. aspartate carbamoyltransferase (EC 2.1.3.2), encoded by 1177927.3.4513_5.peg.
- (S)-dihydroorotate + H2O ⇌ N-Carbamoyl-L-aspartate + H+ in the cytosol. Dihydroorotase (EC 3.5.2.3), encoded by 1177927.3.1184_6.peg.
- ATP + L-glutamine + H2O + UTP → ADP + CTP + L-glutamate + 2 H+ + phosphate in the cytosol. CTP Synthase (Glutamine) (EC 6.3.4.2), encoded by 1177927.3.1088_19.peg or 1177927.3.4179_19.peg.
- (S)-dihydroorotate + Ubiquinone-8 → Orotate + Ubiquinol-8 in the cytosol. dihydoorotic acid dehydrogenase (quinone8) (EC 1.3.5.2), encoded by 1177927.3.1271_7.peg.
- Orotate + 5-Phospho-alpha-D-ribose 1-diphosphate → Orotidine 5-phosphate + Diphosphate in the cytosol. Orotidine-5-phosphate pyrophosphate phosphoribosyltransferase (EC 2.4.2.10), encoded by 1177927.3.3056_13.peg.
- H+ + Orotidine 5-phosphate → CO2 + UMP in the cytosol. Orotidine-5-Phosphate Decarboxylase (EC 4.1.1.23), encoded by 1177927.3.480_14.peg.
- (S)-dihydroorotate + Menaquinone 8 → Menaquinol 8 + Orotate in the cytosol. dihydroorotic acid (menaquinone-8) (EC 1.3.5.2), encoded by 1177927.3.1271_7.peg.
- ATP + Uridine → ADP + H+ + UMP in the cytosol. Uridine Kinase (ATP:Uridine) (EC 2.7.1.213, 2.7.1.48), encoded by PGS1_18860.
- Cytidine + dCTP → CMP + dCDP + H+ in the cytosol. cytidine kinase (dCTP:Cytidine) (EC 2.7.1.48), encoded by PGS1_18860.
- Cytidine + dUTP → CMP + dUDP + H+ in the cytosol. cytidine kinase (dUTP:Cytidine) (EC 2.7.1.48), encoded by PGS1_18860.
- Cytidine + dATP → CMP + dADP + H+ in the cytosol. cytidine kinase (dATP:Cytidine) (EC 2.7.1.48), encoded by PGS1_18860.
- Cytidine + dGTP → CMP + dGDP + H+ in the cytosol. cytidine kinase (dGTP:Cytidine) (EC 2.7.1.48), encoded by PGS1_18860.
- Cytidine + dTTP → CMP + dTDP + H+ in the cytosol. cytidine kinase (dTTP:Cytidine) (EC 2.7.1.48), encoded by PGS1_18860.
- GTP + Uridine → GDP + H+ + UMP in the cytosol. uridine kinase (GTP:Uridine) (EC 2.7.1.48), encoded by PGS1_18860.
- ITP(3-) + Uridine → H+ + IDP(3-) + UMP in the cytosol. uridine kinase (ITP:Uridine) (EC 2.7.1.48), encoded by PGS1_18860.
- Uridine + UTP → H+ + UDP + UMP in the cytosol. uridine kinase (UTP:Uridine) (EC 2.7.1.48), encoded by PGS1_18860.
- dCTP + Uridine → dCDP + H+ + UMP in the cytosol. uridine kinase (dCTP:Uridine) (EC 2.7.1.48), encoded by PGS1_18860.
- dUTP + Uridine → dUDP + H+ + UMP in the cytosol. uridine kinase (dUTP:Uridine) (EC 2.7.1.48), encoded by PGS1_18860.
- dATP + Uridine → dADP + H+ + UMP in the cytosol. uridine kinase (dATP:Uridine) (EC 2.7.1.48), encoded by PGS1_18860.
- dGTP + Uridine → dGDP + H+ + UMP in the cytosol. uridine kinase (dGTP:Uridine) (EC 2.7.1.48), encoded by PGS1_18860.
- dTTP + Uridine → dTDP + H+ + UMP in the cytosol. uridine kinase (dTTP:Uridine) (EC 2.7.1.48), encoded by PGS1_18860.
- alpha-D-Ribose 5-phosphate + uracil ⇌ H2O + Pseudouridine 5-phosphate in the cytosol. yUMP synthetase (EC 4.2.1.70), encoded by (PGS1_18055 and PGS1_17041) or (PGS1_05830 and unknown gene and PGS1_10624 and (PGS1_03765 or PGS1_01412) and PGS1_22354 and PGS1_02365).

Subsystem: Pyrimidine synthesis